Serinicoccus-marinus (paromita98/RECONSTRUCTION-OF-GENOME-SCALE-METABOLIC-MODEL): phosphatidylcholine acyl editing
Organism: Serinicoccus marinus
33 reactions and 1 gene.

1. Butanoate:CoA ligase (AMP-forming), EC 6.2.1.3
   ATP + CoA + Butyrate → PPi + H+ + AMP + Butyryl-CoA  (cytosol)
   Genes: NZ_CP043808_1_2898746_2900320
   KEGG R01176; MetaNetX MNXR106852

2. Palmitate:CoA ligase (AMP-forming), EC 6.2.1.3
   ATP + CoA + Palmitate → PPi + H+ + AMP + Palmitoyl-CoA  (cytosol)
   Genes: NZ_CP043808_1_2898746_2900320
   KEGG R01280; MetaNetX MNXR99153

3. FACOAL140(ISO), EC 6.2.1.3
   ATP + CoA + fa1 → PPi + AMP + fa1coa  (cytosol)
   Genes: NZ_CP043808_1_2898746_2900320

4. FACOAL150(anteiso), EC 6.2.1.3
   ATP + CoA + fa4 → PPi + AMP + fa4coa  (cytosol)
   Genes: NZ_CP043808_1_2898746_2900320

5. FACOAL150(ISO), EC 6.2.1.3
   ATP + CoA + fa3 → PPi + AMP + fa3coa  (cytosol)
   Genes: NZ_CP043808_1_2898746_2900320

6. FACOAL160(ISO), EC 6.2.1.3
   ATP + CoA + fa6 → PPi + AMP + fa6coa  (cytosol)
   Genes: NZ_CP043808_1_2898746_2900320

7. FACOAL170(anteiso), EC 6.2.1.3
   ATP + CoA + fa12 → PPi + AMP + fa12coa  (cytosol)
   Genes: NZ_CP043808_1_2898746_2900320

8. FACOAL170(ISO), EC 6.2.1.3
   ATP + CoA + fa11 → PPi + AMP + fa11coa  (cytosol)
   Genes: NZ_CP043808_1_2898746_2900320

9. acyl-coenzyme A ligase, EC 6.2.1.3
   ATP + CoA + Myristic acid → PPi + H+ + AMP + Myristoyl-CoA  (cytosol)
   Genes: NZ_CP043808_1_2898746_2900320

10. fatty-acid-CoA ligase (decanoate transport via vectoral Co-A coupling), EC 6.2.1.3
   ATP [cytosol] + CoA [cytosol] + H+ [extracellular space] + Decanoate [extracellular space] → PPi [cytosol] + 2 H+ [cytosol] + AMP [cytosol] + Decanoyl-CoA [cytosol]
   Genes: NZ_CP043808_1_2898746_2900320

11. fatty-acid-CoA ligase (dodecanoate transport via vectoral Co-A coupling), EC 6.2.1.3
   ATP [cytosol] + CoA [cytosol] + H+ [extracellular space] + ddca [extracellular space] → PPi [cytosol] + 2 H+ [cytosol] + AMP [cytosol] + Lauroyl-CoA [cytosol]
   Genes: NZ_CP043808_1_2898746_2900320

12. fatty-acid-CoA ligase (tetradecanoate transport via vectoral Co-A coupling), EC 6.2.1.3
   ATP [cytosol] + CoA [cytosol] + H+ [extracellular space] + Myristic acid [extracellular space] → PPi [cytosol] + 2 H+ [cytosol] + AMP [cytosol] + Myristoyl-CoA [cytosol]
   Genes: NZ_CP043808_1_2898746_2900320

13. fatty-acid-CoA ligase (tetradecenoate transport via vectoral Co-A coupling), EC 6.2.1.3
   ATP [cytosol] + CoA [cytosol] + H+ [extracellular space] + tetradecenoate [extracellular space] → PPi [cytosol] + H+ [cytosol] + AMP [cytosol] + Tetradecenoyl-CoA [cytosol]
   Genes: NZ_CP043808_1_2898746_2900320

14. fatty-acid-CoA ligase (hexadecanoate transport via vectoral Co-A coupling), EC 6.2.1.3
   ATP [cytosol] + CoA [cytosol] + H+ [extracellular space] + Palmitate [extracellular space] → PPi [cytosol] + 2 H+ [cytosol] + AMP [cytosol] + Palmitoyl-CoA [cytosol]
   Genes: NZ_CP043808_1_2898746_2900320

15. fatty-acid-CoA ligase (hexadecenoate transport via vectoral Co-A coupling), EC 6.2.1.3
   ATP [cytosol] + CoA [cytosol] + H+ [extracellular space] + hexadecenoate [extracellular space] → PPi [cytosol] + H+ [cytosol] + AMP [cytosol] + Hexadecenoyl-CoA [cytosol]
   Genes: NZ_CP043808_1_2898746_2900320

16. fatty-acid-CoA ligase (octadecanoate transport via vectoral Co-A coupling), EC 6.2.1.3
   ATP [cytosol] + CoA [cytosol] + H+ [extracellular space] + ocdca [extracellular space] → PPi [cytosol] + 2 H+ [cytosol] + AMP [cytosol] + strcoa [cytosol]
   Genes: NZ_CP043808_1_2898746_2900320

17. fatty-acid-CoA ligase (octadecenoate transport via vectoral Co-A coupling), EC 6.2.1.3
   ATP [cytosol] + CoA [cytosol] + H+ [extracellular space] + octadecenoate [extracellular space] → PPi [cytosol] + H+ [cytosol] + AMP [cytosol] + Octadecenoyl-CoA [cytosol]
   Genes: NZ_CP043808_1_2898746_2900320

18. fatty-acid-CoA ligase (hexanoate transport via vectoral Co-A coupling), EC 6.2.1.3
   ATP [cytosol] + CoA [cytosol] + H+ [extracellular space] + Hexanoate [extracellular space] → PPi [cytosol] + 2 H+ [cytosol] + AMP [cytosol] + Hexanoyl-CoA [cytosol]
   Genes: NZ_CP043808_1_2898746_2900320

19. fatty-acid-CoA ligase (octanoate transport via vectoral Co-A coupling), EC 6.2.1.3
   ATP [cytosol] + CoA [cytosol] + H+ [extracellular space] + octanoate [extracellular space] → PPi [cytosol] + 2 H+ [cytosol] + AMP [cytosol] + Octanoyl-CoA [cytosol]
   Genes: NZ_CP043808_1_2898746_2900320

20. octanoyl-CoA ligase, EC 6.2.1.3
   ATP + CoA + octanoate → PPi + H+ + AMP + Octanoyl-CoA  (cytosol)
   Genes: NZ_CP043808_1_2898746_2900320
   MetaNetX MNXR99205

21. fatty-acid--CoA ligase (octadecynoate), EC 6.2.1.3
   ATP + CoA + octadecynoate → PPi + AMP + Octadecynoyl-CoA  (cytosol)
   Genes: NZ_CP043808_1_2898746_2900320

22. acyl-coenzyme A ligase, EC 6.2.1.3
   ATP + CoA + ocdca → PPi + H+ + AMP + strcoa  (cytosol)
   Genes: NZ_CP043808_1_2898746_2900320
   MetaNetX MNXR99164

23. acyl-coenzyme A ligase, EC 6.2.1.3
   ATP + CoA + ddca → PPi + H+ + AMP + Lauroyl-CoA  (cytosol)
   Genes: NZ_CP043808_1_2898746_2900320
   MetaNetX MNXR120051

24. fatty-acid--CoA ligase (decanoate), peroxisomal, EC 6.2.1.3
   ATP + CoA + Decanoate → PPi + H+ + AMP + Decanoyl-CoA  (cytosol)
   Genes: NZ_CP043808_1_2898746_2900320
   MetaNetX MNXR118203

25. fatty-acid--CoA ligase (Iso-C16:1), EC 6.2.1.3
   ATP + CoA + Fatty acid (Iso-C16:1) ⇌ PPi + H+ + AMP + Iso-C16:1 CoA  (cytosol)
   Genes: NZ_CP043808_1_2898746_2900320

26. fatty-acid--CoA ligase (anteiso-C17:1), EC 6.2.1.3
   ATP + CoA + Fatty acid (Anteiso-C17:1) ⇌ PPi + H+ + AMP + Anteiso-C17:1 CoA  (cytosol)
   Genes: NZ_CP043808_1_2898746_2900320

27. fatty-acid--CoA ligase (Iso-C17:1), EC 6.2.1.3
   ATP + CoA + Fatty acid (Iso-C17:1) ⇌ PPi + H+ + AMP + Iso-C17:1 CoA  (cytosol)
   Genes: NZ_CP043808_1_2898746_2900320

28. fatty-acid--CoA ligase (Iso-C14:0), EC 6.2.1.3
   ATP + CoA + fa1 → PPi + AMP + Iso-C14:0 CoA  (cytosol)
   Genes: NZ_CP043808_1_2898746_2900320

29. fatty-acid--CoA ligase (anteiso-C15:0), EC 6.2.1.3
   ATP + CoA + fa4 → PPi + AMP + Anteiso-C15:0 CoA  (cytosol)
   Genes: NZ_CP043808_1_2898746_2900320

30. fatty-acid--CoA ligase (Iso-C15:0), EC 6.2.1.3
   ATP + CoA + fa3 → PPi + AMP + Iso-C15:0 CoA  (cytosol)
   Genes: NZ_CP043808_1_2898746_2900320

31. fatty-acid--CoA ligase (Iso-C16:0), EC 6.2.1.3
   ATP + CoA + fa6 → PPi + AMP + Iso-C16:0 CoA  (cytosol)
   Genes: NZ_CP043808_1_2898746_2900320

32. fatty-acid--CoA ligase (Iso-C17:0), EC 6.2.1.3
   ATP + CoA + fa11 → PPi + AMP + Iso-C17:0 CoA  (cytosol)
   Genes: NZ_CP043808_1_2898746_2900320

33. acyl coa transferase (c18:1(c9)), EC 6.2.1.3
   ATP + CoA + Oleate → PPi + H+ + AMP + cis-octadec-9-enoyl-coa  (cytosol)
   Genes: NZ_CP043808_1_2898746_2900320
   MetaNetX MNXR122919